Glycerophospholipid metabolism in Actinomyces johnsonii
Subsystem of 544581.4 (emmamglass/ProbioticsAndWomensHealth), a genome-scale metabolic model of Actinomyces johnsonii. It holds 13 reactions and 20 genes.
The model file names no subsystems; reactions are grouped by the subsystem or pathway that their identifiers have in BiGG, VMH, KEGG or MetaCyc, so a group may be only a fragment of its pathway.
The model names genes by KEGG entries, such as aos:AXE84_10755. These are probably homologs, not this organism's own genes.

- Glycerophosphoethanolamine + H2O => Aminoethanol + H+ + Glycerol-3-phosphate in the cytosol. Glycerophosphodiester phosphodiesterase (Glycerophosphoethanolamine) (EC 3.1.4.2, 3.1.4.46), encoded by aos:AXE84_10755 or avc:NCTC10951_01400.
- CDP-diacylglycerol + Glycerol-3-phosphate <=> Phosphatidylglycerophosphate + CMP + H+ in the cytosol. CDPdiacylglycerol:sn-glycerol-3-phosphate 3-phosphatidyltransferase (EC 2.7.8.5), encoded by sna:Snas_4261 or avc:NCTC10951_01043 or avc:NCTC10951_00665 or avc:NCTC10951_00351.
- CTP + Glycerol-3-phosphate <=> CDPglycerol + PPi in the cytosol. CTP:sn-glycerol-3-phosphate cytidylyltransferase (EC 2.7.7.39), encoded by avc:NCTC10951_02629 or avc:NCTC10951_00269 or avc:NCTC10951_00256.
- FAD + Glycerol-3-phosphate <=> Glycerone-phosphate + FADH2 in the cytosol. RXN-6841 (EC 1.1.5.3, 1.1.99.5), encoded by avc:NCTC10951_02826.
- NAD + Glycerol-3-phosphate <=> NADH + H+ + Glycerone-phosphate in the cytosol. 1.1.1.8-RXN (EC 1.1.1.94), encoded by avc:NCTC10951_00397.
- NADP + Glycerol-3-phosphate <=> NADPH + H+ + Glycerone-phosphate in the cytosol. Glycerol-3-Phosphate Dehydrogenase (Nad(P)+)-(Nadp) (EC 1.1.1.94), encoded by avc:NCTC10951_00397.
- H2O + Phosphatidylethanolamine <=> H+ + Aminoethanol + 1,2-diacyl-sn-glycerol 3-phosphate in the cytosol. Phosphatidylethanolamine phosphatidohydrolase (EC 3.1.4.4), encoded by fsi:Flexsi_0525.
- CTP + 1,2-diacyl-sn-glycerol 3-phosphate <=> PPi + CDP-diacylglycerol in the cytosol. CTP:phosphatidate cytidyltransferase (EC 2.7.7.41), encoded by aos:AXE84_09790 or avc:NCTC10951_01135.
- Choline + CDP-diacylglycerol <=> Lecithin + CMP + H+ in the cytosol. CDP-diacylglycerol:choline O-phosphatidyltransferase (EC 2.7.8.24), encoded by avc:NCTC10951_01790.
- H2O + Lecithin <=> H+ + Choline + 1,2-diacyl-sn-glycerol 3-phosphate in the cytosol. Phosphatidylcholine phosphatidohydrolase (EC 3.1.4.4), encoded by fsi:Flexsi_0525.
- Glycerophosphocholine + H2O => Choline + H+ + Glycerol-3-phosphate in the cytosol. Sn-Glycero-3-Phosphocholine Glycerophosphohydrolase (EC 3.1.4.2, 3.1.4.46), encoded by aos:AXE84_10755 or avc:NCTC10951_01400.
- ps_BS + H+ <=> Phosphatidylethanolamine + CO2 in the cytosol. Phsophatidyl-L-serine carboxy-lyase (EC 4.1.1.65), encoded by lst:LSS_02669 or lbj:LBJ_1632 or lwl:FHG68_12300.
- 2 Phosphatidylglycerol <=> Cardiolipin + Glycerol in the cytosol. cardiolipin synthase (EC 2.7.8.-), encoded by avc:NCTC10951_01907 or xph:XppCFBP6546_13635.

Genes: sna:Snas_4261, avc:NCTC10951_01043, avc:NCTC10951_00665, avc:NCTC10951_00351, avc:NCTC10951_02629, avc:NCTC10951_00269, avc:NCTC10951_00256, aos:AXE84_10755, avc:NCTC10951_01400, aos:AXE84_09790, avc:NCTC10951_01135, avc:NCTC10951_02826, avc:NCTC10951_01790, avc:NCTC10951_00397, lst:LSS_02669, lbj:LBJ_1632, lwl:FHG68_12300, avc:NCTC10951_01907, xph:XppCFBP6546_13635, fsi:Flexsi_0525